One subsystem of blankName (saracardoso/Metabolic_Models), a genome-scale metabolic model of Homo sapiens: 10 reactions and 3 genes.

- 4-hydroxyphenylpyruvate + H+ + NADH => NAD+ + 4-hydroxyphenyllactate in the mitochondria. 3- (4-Hydroxyphenyl-)Lactate Formation, no gene assigned. PMID 11583838, 12232327.
- 4-hydroxyphenyllactate => H2O + 4-coumarate in the mitochondria. 4-Hydroxycinnamate Formation, no gene assigned. PMID 11583838, 12232327.
- ATP + CoA + 4-coumarate => AMP + PPi + 4-coumaroyl-CoA in the mitochondria. P-Coumaroyl Coenzyme A Formation (EC 6.2.1.12), no gene assigned. PMID 11583838, 12232327.
- CoA + H2O + NAD+ + 4-coumaroyl-CoA => acetyl-CoA + H+ + NADH + 4-hydroxybenzoyl-CoA in the mitochondria. 4-Hydroxybenzoyl Coenzyme A Formation, no gene assigned. PMID 11583838, 12232327.
- H2O + 4-hydroxybenzoyl-CoA => 4-hydroxybenzoate + CoA + H+ in the mitochondria. 4-Hydroxybenzoate Formation, no gene assigned. PMID 11583838, 12232327.
- 3-decaprenyl-4-hydroxybenzoate + H+ + NADH + O2 => 3,4-dihydroxy-5-all-trans-decaprenylbenzoate + H2O + NAD+ in the mitochondria. Hydroxylation of 3-Decaprenyl-4-Hydroxybenzoate (NADH), no gene assigned. PMID 11051212.
- 2-methoxy-6-(all-trans-decaprenyl)phenol + O2 => H2O + 2-Decaprenyl-6-Methoxy-1,4-Benzoquinone in the mitochondria. Ubiquinone Biosynthesis Monooxgenase Coq6, encoded by COQ6. PMID 11051212, 1965190, 7380842.
- SAM + 2-Decaprenyl-6-Methoxy-1,4-Benzoquinone => H+ + SAH + 2-Decaprenyl-6-Methoxy-3-Methyl-1,4-Benzoquinone in the mitochondria. Ubiquinone Biosynthesis Methyltransferase Coq5, no gene assigned. PMID 10777520, 1965190, 7380842.
- H+ + NADPH + O2 + 2-Decaprenyl-6-Methoxy-3-Methyl-1,4-Benzoquinone => H2O + NADP+ + 2-Decaprenyl-5-Hydroxy-6-Methoxy-3-Methyl-1,4-Benzoquinone in the mitochondria. Ubiquinone Biosynthesis Coq7 (EC 3.1.1.1), encoded by COQ7. PMID 11051212, 1965190, 7380842.
- SAM + 2-Decaprenyl-5-Hydroxy-6-Methoxy-3-Methyl-1,4-Benzoquinone => H+ + SAH + ubiquinone in the mitochondria. Methyltransferase Coq3, encoded by COQ3. PMID 10777520, 11051212, 1965190, 7380842.

Subsystem: Ubiquinone synthesis